A KEGG organism pathway
Organism: Corynebacterium diphtheriae VA01 (Prokaryotes > Bacteria > Actinomycetota > Corynebacterium)
Genes are placed on KEGG's reference pathway by orthology. The organism may not use every step.
Only part of this genome's gene assignments is listed here.

Reaction sequence 1:
(1) D-Fructose 6-phosphate => D-Glucosamine 6-phosphate. L-Glutamine + D-Fructose 6-phosphate <=> L-Glutamate + D-Glucosamine 6-phosphate (R00768, EC 2.6.1.16). Catalysed by glutamine---fructose-6-phosphate transaminase (isomerizing): glmS (CDVA01_1560).
(2) D-Glucosamine 6-phosphate <=> alpha-D-Glucosamine 1-phosphate. alpha-D-Glucosamine 1-phosphate <=> D-Glucosamine 6-phosphate (R02060, EC 5.4.2.10). Catalysed by phosphoglucosamine mutase: pmmC (CDVA01_0449).
(3) alpha-D-Glucosamine 1-phosphate => N-Acetyl-alpha-D-glucosamine 1-phosphate. Acetyl-CoA + alpha-D-Glucosamine 1-phosphate <=> CoA + N-Acetyl-alpha-D-glucosamine 1-phosphate (R05332, EC 2.3.1.157). Catalysed by bifunctional UDP-N-acetylglucosamine pyrophosphorylase / glucosamine-1-phosphate N-acetyltransferase: glmU (CDVA01_0778).
(4) N-Acetyl-alpha-D-glucosamine 1-phosphate => UDP-N-acetyl-alpha-D-glucosamine. UTP + N-Acetyl-alpha-D-glucosamine 1-phosphate <=> Diphosphate + UDP-N-acetyl-alpha-D-glucosamine (R00416, EC 2.7.7.23). Catalysed by bifunctional UDP-N-acetylglucosamine pyrophosphorylase / glucosamine-1-phosphate N-acetyltransferase: glmU.
(5) UDP-N-acetyl-alpha-D-glucosamine => UDP-N-acetyl-3-(1-carboxyvinyl)-D-glucosamine. Phosphoenolpyruvate + UDP-N-acetyl-alpha-D-glucosamine <=> UDP-N-acetyl-3-(1-carboxyvinyl)-D-glucosamine + Orthophosphate (R00660, EC 2.5.1.7). Catalysed by UDP-N-acetylglucosamine 1-carboxyvinyltransferase: murA (CDVA01_1733).
(6) UDP-N-acetyl-3-(1-carboxyvinyl)-D-glucosamine => UDP-N-acetylmuramate. UDP-N-acetylmuramate + NAD+ <=> UDP-N-acetyl-3-(1-carboxyvinyl)-D-glucosamine + NADH + H+ (R03191, EC 1.3.1.98). Catalysed by UDP-N-acetylmuramate dehydrogenase: murB (CDVA01_0277). Alternatively: UDP-N-acetylmuramate + NADP+ <=> UDP-N-acetyl-3-(1-carboxyvinyl)-D-glucosamine + NADPH + H+ (R03192, EC 1.3.1.98). Catalysed by UDP-N-acetylmuramate dehydrogenase: murB.

Reaction sequence 2:
(1) alpha-D-Glucose => alpha-D-Glucose 6-phosphate. ATP + alpha-D-Glucose <=> ADP + alpha-D-Glucose 6-phosphate (R01786, EC 2.7.1.2). Catalysed by glucokinase: CDVA01_0404, glk (CDVA01_1492). Alternatively: Polyphosphate + alpha-D-Glucose <=> Polyphosphate + alpha-D-Glucose 6-phosphate (R02189, EC 2.7.1.63). Catalysed by polyphosphate glucokinase: ppgK (CDVA01_1289).
(2) alpha-D-Glucose 6-phosphate <=> D-Glucose 1-phosphate. D-Glucose 1-phosphate <=> alpha-D-Glucose 6-phosphate (R00959, EC 5.4.2.2). Catalysed by phosphoglucomutase: pgm (CDVA01_1729).
(3) D-Glucose 1-phosphate <=> UDP-glucose. UTP + D-Glucose 1-phosphate <=> Diphosphate + UDP-glucose (R00289, EC 2.7.7.9). Catalysed by UTP--glucose-1-phosphate uridylyltransferase: galU (CDVA01_0741).

Reaction sequence 3:
(1) D-Fructose 6-phosphate <=> D-Mannose 6-phosphate. D-Mannose 6-phosphate <=> D-Fructose 6-phosphate (R00772, EC 5.3.1.8). Catalysed by mannose-6-phosphate isomerase: manA (CDVA01_0574).
(2) D-Mannose 6-phosphate <=> D-Mannose 1-phosphate (R01818, EC 5.4.2.8). Catalysed by phosphomannomutase: pmmB (CDVA01_0173), pmmA (CDVA01_0572).
(3) D-Mannose 1-phosphate <=> GDP-mannose. GTP + D-Mannose 1-phosphate <=> Diphosphate + GDP-mannose (R00885, EC 2.7.7.13). Catalysed by mannose-1-phosphate guanylyltransferase: CDVA01_0568.

Reaction sequence 4:
(1) alpha-D-Galactose => alpha-D-Galactose 1-phosphate. ATP + alpha-D-Galactose <=> ADP + alpha-D-Galactose 1-phosphate (R01092, EC 2.7.1.6). Catalysed by galactokinase: galK (CDVA01_0886), CDVA01_1533.
(2) alpha-D-Galactose 1-phosphate <=> UDP-alpha-D-galactose. UDP-glucose + alpha-D-Galactose 1-phosphate <=> D-Glucose 1-phosphate + UDP-alpha-D-galactose (R00955, EC 2.7.7.12). Catalysed by UDPglucose--hexose-1-phosphate uridylyltransferase: galT (CDVA01_0885).

Reaction sequence 5:
(1) UDP-glucose <=> UDP-alpha-D-galactose (R00291, EC 5.1.3.2). Catalysed by UDP-glucose 4-epimerase: galE (CDVA01_1299).
(2) UDP-alpha-D-galactose <=> UDP-alpha-D-galactofuranose (R00505, EC 5.4.99.9). Catalysed by UDP-galactopyranose mutase: glf (CDVA01_2015).

Further reactions:
UDP-glucose => UDP-glucuronate. UDP-glucose + H2O + 2 NAD+ <=> UDP-glucuronate + 2 NADH + 2 H+ (R00286, EC 1.1.1.22). Catalysed by UDPglucose 6-dehydrogenase: CDVA01_1960.
D-Glucosamine 6-phosphate => D-Fructose 6-phosphate. D-Glucosamine 6-phosphate + H2O <=> D-Fructose 6-phosphate + Ammonia (R00765, EC 3.5.99.6). Catalysed by glucosamine-6-phosphate deaminase: CDVA01_0407.
N-Acetyl-D-mannosamine 6-phosphate <=> N-Acetyl-D-glucosamine 6-phosphate. N-Acetyl-D-glucosamine 6-phosphate <=> N-Acetyl-D-mannosamine 6-phosphate (R02087, EC 5.1.3.9). Catalysed by N-acylglucosamine-6-phosphate 2-epimerase: CDVA01_0405.
N-Acetyl-D-glucosamine 6-phosphate => D-Glucosamine 6-phosphate. N-Acetyl-D-glucosamine 6-phosphate + H2O <=> D-Glucosamine 6-phosphate + Acetate (R02059, EC 3.5.1.25). Catalysed by N-acetylglucosamine-6-phosphate deacetylase: CDVA01_0406.
Chitobiose => N-Acetyl-D-glucosamine. Chitobiose + H2O <=> 2 N-Acetyl-D-glucosamine (R00022, EC 3.2.1.52). Catalysed by beta-N-acetylhexosaminidase: CDVA01_1982.
alpha-D-Glucose 6-phosphate <=> beta-D-Fructose 6-phosphate (R02740, EC 5.3.1.9). Catalysed by glucose-6-phosphate isomerase: pgi (CDVA01_0712).
alpha-D-Glucose 6-phosphate <=> D-Fructose 6-phosphate (R13199, EC 5.3.1.9). Catalysed by glucose-6-phosphate isomerase: pgi.
D-Glucose 1-phosphate <=> ADP-glucose. ATP + D-Glucose 1-phosphate <=> Diphosphate + ADP-glucose (R00948, EC 2.7.7.27). Catalysed by glucose-1-phosphate adenylyltransferase: CDVA01_0863.
D-Glucose 1-phosphate => dTDP-glucose. dTTP + D-Glucose 1-phosphate <=> Diphosphate + dTDP-glucose (R02328, EC 2.7.7.24). Catalysed by glucose-1-phosphate thymidylyltransferase: rmlA (CDVA01_0254).
UDP-L-arabinose <=> UDP-L-arabinofuranose (R09009, EC 5.4.99.9). Catalysed by UDP-galactopyranose mutase: glf.

This pathway is Amino sugar and nucleotide sugar metabolism - Corynebacterium diphtheriae VA01.
KEGG pathway cdv00520
Class: Metabolism > Glycan biosynthesis and metabolism

Modules complete in this genome:
UDP-Glc biosynthesis, Glc => UDP-Glc (M00549)
UDP-Gal biosynthesis, Gal => UDP-Gal (M00554)
UDP-GlcNAc biosynthesis, prokaryotes, Fru-6P => UDP-GlcNAc (M00909)
UDP-MurNAc biosynthesis, Fru-6P => UDP-MurNAc (M00995)
UDP-Galf biosynthesis, UDP-Glc => UDP-Galf (M01004)
GDP-Man biosynthesis, Fru-6P => GDP-Man (M01000)
